Pseudomonas_aeruginosa_F22031_SEED_model (liaochen1988/Source_code_for_Pseudomonas_Metabolomics_Paper): Fructose and mannose metabolism
Organism: Pseudomonas aeruginosa
10 reactions and 13 genes.
The model file names no subsystems; reactions are grouped by the subsystem or pathway that their identifiers have in BiGG, VMH, KEGG or MetaCyc, so a group may be only a fragment of its pathway.

- ATP + D-fructose-1-phosphate <-> ADP + H+ + D-fructose-1,6-bisphosphate in the cytosol_0. ATP:D-fructose-1-phosphate 6-phosphotransferase (EC 2.7.1.56), encoded by unknown gene and fig|287.6613.peg.1527.
- ATP + L-Fucose <-> ADP + H+ + L-Fucose 1-phosphate in the cytosol_0. ATP:6-deoxy-L-galactose 1-phosphotransferase (EC 2.7.1.52), encoded by fig|287.6613.peg.1527.
- D-fructose-1-phosphate <-> Glycerone-phosphate + D-Glyceraldehyde in the cytosol_0. D-Fructose 1-phosphate D-glyceraldehyde-3-phosphate-lyase (EC 4.1.2.13), encoded by fig|287.6613.peg.592.
- L-Rhamnulose 1-phosphate <-> Glycerone-phosphate + L-Lactaldehyde in the cytosol_0. L-Rhamnulose-1-phosphate lactaldehyde-lyase (EC 4.1.2.19), encoded by fig|287.6613.peg.1467.
- ATP + D-Glyceraldehyde <-> ADP + H+ + Glyceraldehyde3-phosphate in the cytosol_0. ATP:D-glyceraldehyde 3-phosphotransferase (EC 2.7.1.28), encoded by fig|287.6613.peg.4316.
- NAD + D-Mannitol <-> NADH + H+ + D-Fructose in the cytosol_0. D-Mannitol:NAD+ 2-oxidoreductase (EC 1.1.1.11, 1.1.1.124, 1.1.1.138), encoded by fig|287.6613.peg.2894.
- D-mannose-6-phosphate <-> D-Mannose1-phosphate in the cytosol_0. D-Mannose 6-phosphate 1,6-phosphomutase (EC 5.4.2.8), encoded by fig|287.6613.peg.5941 or fig|287.6613.peg.2183.
- GTP + D-Mannose1-phosphate <-> PPi + GDP-mannose in the cytosol_0. GTP:alpha-D-mannose-1-phosphate guanylyltransferase (EC 2.7.7.13), encoded by (fig|287.6613.peg.3009 or fig|287.6613.peg.1537 or fig|287.6613.peg.6077) or (fig|287.6613.peg.6077 or fig|287.6613.peg.1537 or fig|287.6613.peg.3009).
- GDP-mannose -> H2O + GDP-4-dehydro-D-rhamnose in the cytosol_0. GDP mannose 4 6 hydro lyase GDP 4 dehydro 6 deoxy D mannose forming (EC 4.2.1.47), encoded by fig|287.6613.peg.6078 or fig|287.6613.peg.6079.
- H2O + 2 NAD + GDP-mannose <-> 2 NADH + 3 H+ + GDP-D-mannuronate in the cytosol_0. GDP-D-mannose:NAD+ 6-oxidoreductase (EC 1.1.1.132), encoded by fig|287.6613.peg.1548 or fig|287.6613.peg.1548.

Genes: fig|287.6613.peg.6078, fig|287.6613.peg.6079, fig|287.6613.peg.3009, fig|287.6613.peg.1537, fig|287.6613.peg.6077, fig|287.6613.peg.4316, fig|287.6613.peg.1527, fig|287.6613.peg.1548, fig|287.6613.peg.592, fig|287.6613.peg.2894, fig|287.6613.peg.1467, fig|287.6613.peg.5941, fig|287.6613.peg.2183